Starch and sucrose metabolism in Clostridium saccharoperbutylacetonicum N1-4(HMT)
Subsystem of KBase model GCF_000340885.1, a genome-scale metabolic model of Clostridium saccharoperbutylacetonicum N1-4(HMT). It holds 12 reactions and 31 genes.
The model file names no subsystems; reactions are grouped by the subsystem or pathway that their identifiers have in BiGG, VMH, KEGG or MetaCyc, so a group may be only a fragment of its pathway.

1. cellobiose glucohydrolase (rxn00020_c0), EC 3.2.1.21
   H2O + CELB → 2 beta-D-Glucose  (cytosol)
   Genes: CSPA_RS26120 and CSPA_RS21160 and CSPA_RS04735 and CSPA_RS11395 and CSPA_RS14530 and CSPA_RS26720 and CSPA_RS20925 and CSPA_RS27455 and CSPA_RS25620 and CSPA_RS23205 and CSPA_RS01335 and CSPA_RS20970

2. alpha,alpha-Trehalose-6-phosphate phosphoglucohydrolase (rxn00606_c0), EC 3.2.1.122, 3.2.1.93
   H2O + Trehalose 6-phosphate ⇌ D-Glucose + D-glucose-6-phosphate  (cytosol)
   Genes: CSPA_RS11760

3. Amylomaltase (maltotetraose) (rxn08127_c0), EC 2.4.1.25, 2.4.1.8, 3.2.1.20
   Maltose + Maltotetraose ⇌ D-Glucose + Maltopentaose  (cytosol)
   Genes: CSPA_RS04805 and CSPA_RS01415

4. Amylomaltase (maltopentaose) (rxn08128_c0), EC 2.4.1.25, 2.4.1.8, 3.2.1.20
   Maltose + Maltopentaose ⇌ D-Glucose + Maltohexaose  (cytosol)
   Genes: CSPA_RS01415 and CSPA_RS04805

5. Amylomaltase (maltotriose) (rxn08126_c0), EC 2.4.1.25, 2.4.1.8, 3.2.1.20
   Maltose + Amylotriose ⇌ D-Glucose + Maltotetraose  (cytosol)
   Genes: CSPA_RS01415 and CSPA_RS04805

6. Maltodextrin glucosidase (maltotriose) (rxn05746_c0), EC 2.4.1.8, 3.2.1.20
   H2O + Amylotriose ⇌ D-Glucose + Maltose  (cytosol)
   Genes: CSPA_RS08550

7. maltose glucohydrolase (rxn00022_c0), EC 3.2.1.20
   H2O + Maltose → 2 D-Glucose  (cytosol)
   Genes: CSPA_RS08550 or (CSPA_RS23735 and CSPA_RS23745 and CSPA_RS20225) or CSPA_RS27615

8. Maltose-6'-phosphate 6-phosphoglucohydrolase (rxn00607_c0), EC 3.2.1.122
   H2O + maltose-6-phosphate → D-Glucose + D-glucose-6-phosphate  (cytosol)
   Genes: CSPA_RS27495 and CSPA_RS08565 and CSPA_RS24130 and CSPA_RS24610

9. cellobiose glucohydrolase (rxn00222_c0), EC 3.2.1.21, 3.2.1.74
   H2O + CELB → 2 D-Glucose  (cytosol)
   Genes: CSPA_RS26120 and CSPA_RS21160 and CSPA_RS04735 and CSPA_RS11395 and CSPA_RS14530 and CSPA_RS26720 and CSPA_RS20925 and CSPA_RS27455 and CSPA_RS25620 and CSPA_RS23205 and CSPA_RS01335 and CSPA_RS20970

10. sucrose:phosphate alpha-D-glucosyltransferase (rxn00577_c0), EC 2.4.1.7
   Phosphate + Sucrose ⇌ D-Fructose + Glucose-1-phosphate  (cytosol)
   Genes: CSPA_RS08585 and CSPA_RS28105

11. ATP:alpha-D-glucose-1-phosphate adenylyltransferase (rxn00695_c0), EC 2.7.7.27
   ATP + Glucose-1-phosphate ⇌ PPi + ADPglucose  (cytosol)
   Genes: CSPA_RS27140 and CSPA_RS23445 and CSPA_RS27145 and CSPA_RS23450

12. CTP:alpha-D-glucose-1-phosphate cytidylyltransferase (rxn00702_c0), EC 2.7.7.33
   CTP + Glucose-1-phosphate ⇌ PPi + CDP-glucose  (cytosol)
   Genes: CSPA_RS26340